AGORA2 Helicobacter pylori NQ4228: Galactose metabolism
Organism: Helicobacter pylori NQ4228
4 reactions and 8 genes.
Reactions are grouped by the subsystem they have in other AGORA2 strains.

reaction | equation | compartment | EC | gene rule | PMID
2-dehydro-3-deoxy-6-phosphogalactonate aldolase | 2-Dehydro-3-deoxy-D-galactonate 6-phosphate <=> Glyceraldehyde 3-phosphate + Pyruvate | cytoplasm | 4.1.2.21 | DV45_RS02860 or DV45_RS08295 or WP_000850917.1 | -
UTP-Glucose-1-Phosphate Uridylyltransferase | D-Glucose 1-phosphate + H+ + UTP <=> Diphosphate + UDPglucose | cytoplasm | 2.7.7.9 | WP_000591454.1 or DV45_RS07485 | -
UDPglucose 4-Epimerase | UDPglucose <=> UDP-D-galactose(2-) | cytoplasm | 5.1.3.2 | DV45_RS05675 or WP_001186100.1 | -
1,4-Lactone hydroxyacylhydrolase | 1,4-Lactone + H2O <=> 4-Hydroxyacid + H+ | cytoplasm | - | WP_001196778.1 | -